Plant polysaccharide degradation in Escherichia coli 96 0497
Subsystem of AGORA2 Escherichia coli 96 0497, a genome-scale metabolic model of Escherichia coli 96 0497, version 2.01. It holds 6 reactions and 6 genes.

reaction | equation | compartment | EC | gene rule | PMID
ABGAFT: UDP-apiose:apigenin 7-O-beta-D-glucoside 2-O-beta-D-apiofuranosyltransferase | Apigenin 7-O-beta-D-glucoside + UDP-apiose ⇌ Apigenin 7-O-[beta-D-apiosyl-(1->2)-beta-D-glucoside] + H+ + UDP | cytosol | - | EC960497_RS21700 | -
ARABPT: ATP:L-arabinose 1-phosphotransferase | L-arabinose + ATP ⇌ ADP + beta-L-Arabinose 1-phosphate | cytosol | - | WP_000144052.1 or EC960497_RS03285 | -
GALS3: a-galactosidase (melibiose) | H2O + Melibiose → D-Galactose + D-glucose | cytosol | 3.2.1.22 | EC960497_RS02005 | -
STYSGH: a-galactosidase (stachyose) | H2O + Stachyose ⇌ D-Galactose + Raffinose | cytosol | 3.2.1.22 | EC960497_RS02005 | -
RAFGH: Raffinose galactohydrolase | H2O + Raffinose → D-Galactose + Sucrose | cytosol | 3.2.1.22 | EC960497_RS02005 | -
SUCR: sucrose hydrolyzing enzyme | H2O + Sucrose → D-Fructose + D-glucose | cytosol | 3.2.1.26 | EC960497_RS19985 or WP_000649003.1 | -